A KEGG organism pathway
Organism: Bifidobacterium bifidum PRL2010 (Prokaryotes > Bacteria > Actinomycetota > Bifidobacterium)
The steps and any description are KEGG's general ones. This genome's genes are matched to them by orthology.

## Reactions
- Digalactosylceramide => Galactosylceramide. Digalactosylceramide + H2O <=> Galactosylceramide + D-Galactose (R04019, EC 3.2.1.22). Catalysed by alpha-galactosidase: BBPR_1815.
- Lactosylceramide => Glucosylceramide. Lactosylceramide + H2O <=> Glucosylceramide + D-Galactose (R03355, EC 3.2.1.23). Catalysed by beta-galactosidase: ebgA (BBPR_0150), lacZ (BBPR_0482), lacZ6 (BBPR_1460).
- Gangliotriaosylceramide-II3 sulfate => Lactosylceramide sulfate. Gangliotriaosylceramide-II3 sulfate + H2O <=> Lactosylceramide sulfate + N-Acetyl-D-galactosamine (R12963, EC 3.2.1.52). Catalysed by hexosaminidase: nagZ (BBPR_1018), nagZ (BBPR_1529).
- GM4 => Galactosylceramide. Galactosylceramide + N-Acetylneuraminate <=> GM4 + H2O (R04018, EC 3.2.1.18). Catalysed by sialidase-1: BBPR_1793, BBPR_1794.
- Globoside => alpha-D-Galactosyl-(1->4)-beta-D-galactosyl-(1->4)-beta-D-glucosyl-(1<->1)-ceramide. alpha-D-Galactosyl-(1->4)-beta-D-galactosyl-(1->4)-beta-D-glucosyl-(1<->1)-ceramide + N-Acetyl-D-galactosamine <=> Globoside + H2O (R04184, EC 3.2.1.52). Catalysed by hexosaminidase: nagZ.
- alpha-D-Galactosyl-(1->4)-beta-D-galactosyl-(1->4)-beta-D-glucosyl-(1<->1)-ceramide => Lactosylceramide. alpha-D-Galactosyl-(1->4)-beta-D-galactosyl-(1->4)-beta-D-glucosyl-(1<->1)-ceramide + H2O <=> D-Galactose + Lactosylceramide (R03618, EC 3.2.1.22). Catalysed by alpha-galactosidase: BBPR_1815.
- N-Acetyl-D-galactosaminyl-(N-acetylneuraminyl)-D-galactosyl-D-glucosylceramide => GM3. N-Acetyl-D-galactosaminyl-(N-acetylneuraminyl)-D-galactosyl-D-glucosylceramide + H2O <=> GM3 + N-Acetyl-D-galactosamine (R04586, EC 3.2.1.52). Catalysed by hexosaminidase: nagZ.
- GM3 => Lactosylceramide. Lactosylceramide + N-Acetylneuraminate <=> GM3 + H2O (R03491, EC 3.2.1.18). Catalysed by sialidase-1: BBPR_1793, BBPR_1794.
- GA2 => Lactosylceramide. GA2 + H2O <=> Lactosylceramide + N-Acetyl-D-galactosamine (R03492, EC 3.2.1.52). Catalysed by hexosaminidase: nagZ.

## Compounds on the reference map, across all species
L-Serine; Palmitoyl-CoA; N-Acylsphingosine; Sphingosine; Ethanolamine phosphate; Sphingomyelin; Sphinganine; Sphinganine 1-phosphate; Glucosylceramide; Lactosylceramide; Psychosine; Galactosylceramide; 3-Dehydrosphinganine; Ceramide 1-phosphate; D-Glucosylsphingosine; Globoside; Lactosylceramide sulfate; Sphingosyl-phosphocholine; GM3; alpha-D-Galactosyl-(1->4)-beta-D-galactosyl-(1->4)-beta-D-glucosyl-(1<->1)-ceramide; N-Acetyl-D-galactosaminyl-(N-acetylneuraminyl)-D-galactosyl-D-glucosylceramide; D-Galactosyl-N-acetyl-D-galactosaminyl-(N-acetylneuraminyl)-D-galactosyl-D-glucosylceramide; Ceramide 2-aminoethylphosphonate; Ceramide phosphoethanolamine; Sphingosine 1-phosphate; Sulfatide; Digalactosylceramide; Digalactosylceramide sulfate; GM4; GA2; GA1; Dihydroceramide; Phytosphingosine; Phytoceramide; Gangliotriaosylceramide-II3 sulfate

The pathway described above: Sphingolipid metabolism - Bifidobacterium bifidum PRL2010
KEGG pathway bbp00600
Class: Metabolism > Lipid metabolism

## Related pathways
- Glycine, serine and threonine metabolism
